Gut microbiome atlas model msp_0126: Sphingolipid metabolism
Organism: [Ruminococcus] torques (metagenomic species pangenome msp_0126)
6 reactions.
The model file names no subsystems; reactions are grouped by the subsystem or pathway that their identifiers have in BiGG, VMH, KEGG or MetaCyc, so a group may be only a fragment of its pathway.

1. beta-D-Galactosyl-1,4-beta-D-glucosylceramide galactohydrolase, EC 3.2.1.23
   H2O + LacCer -> beta D-Galactose + Glucocerebroside  (cytosol)

2. D-Glucosyl-N-acylsphingosine glucohydrolase, EC 3.2.1.45
   H2O + Glucocerebroside -> D-Glucose + Ceramide  (cytosol)

3. Acylneuraminyl hydrolase, EC 3.2.1.18
   H2O + GM4 -> Neu5Ac + Cerebroside  (cytosol)

4. Sulfatide sulfohydrolase, EC 3.1.6.1, 3.1.6.8
   H2O + Sulfatide -> Sulfate + H+ + Cerebroside  (cytosol)

5. beta-D-Galactosyl-1,4-beta-D-glucosylceramide galactohydrolase, EC 3.2.1.23
   H2O + LacCer -> Galactose + Glucocerebroside  (cytosol)

6. Digalactosylceramide galactohydrolase, EC 3.2.1.22
   H2O + Digalactosylceramide -> Galactose + Cerebroside  (cytosol)